One subsystem of AGORA 1.03 Anaerostipes caccae DSM 14662, a genome-scale metabolic model of Anaerostipes caccae DSM 14662: 8 reactions and 13 genes.

1. Alanine dehydrogenase (EC 1.4.1.1)
   L-alanine + H2O + NAD+ ⇌ H+ + NADH + Ammonium + pyruvate  (cytosol)
   Genes: 411490.6.peg.2796

2. Alanine Racemase, EC 5.1.1.1
   L-alanine ⇌ D-alanine  (cytosol)
   Genes: 411490.6.peg.1287

3. D-alanine--D-alanine ligase (EC 6.3.2.4)
   2 D-alanine + ATP → ADP + D-Alanyl-D-alanine + H+ + phosphate  (cytosol)
   Genes: 411490.6.peg.1979

4. argininosuccinate synthase, reversible
   L-aspartate(1-) + ATP + L-citrulline ⇌ AMP + N(omega)-(L-Arginino)succinate + H+ + Diphosphate  (cytosol)
   Genes: 411490.6.peg.1259

5. Argininosuccinate Lyase, EC 4.3.2.1
   N(omega)-(L-Arginino)succinate ⇌ L-argininium(1+) + Fumarate  (cytosol)
   Genes: 411490.6.peg.1078 or 411490.6.peg.1254

6. Asparagine Synthase (Glutamine-Hydrolysing), EC 6.3.5.4
   L-aspartate(1-) + ATP + L-glutamine + H2O → AMP + L-asparagine + L-glutamate(1-) + H+ + Diphosphate  (cytosol)
   Genes: 411490.6.peg.1015

7. Aspartate Transaminase, EC 2.6.1.1
   2-Oxoglutarate + L-aspartate(1-) ⇌ L-glutamate(1-) + Oxaloacetate  (cytosol)
   Genes: 411490.6.peg.159 or 411490.6.peg.1986 or 411490.6.peg.2146 or 411490.6.peg.2682

8. L-aspartase, EC 4.3.1.1
   L-aspartate(1-) → Fumarate + Ammonium  (cytosol)
   Genes: 411490.6.peg.1361 or 411490.6.peg.3011

Subsystem: Alanine and aspartate metabolism